Cardiolipin Biosynthesis CL(8:0/19:0/a-21:0/23:0) (SMP0709762)

Organism: Rattus norvegicus
Category: Metabolite Pathway / Metabolic
Propagated by homology from SMP0245277

Summary
Cardiolipin (CL) is an important component of the inner mitochondrial membrane where it constitutes about 20% of the total lipid composition. It is essential for the optimal function of numerous enzymes that are involved in mitochondrial energy metabolism (Wikipedia). Cardiolipin biosynthesis occurs mainly in the mitochondria, but there also exists an alternative synthesis route for CDP-diacylglycerol that takes place in the endoplasmic reticulum. This second route may supplement this pathway. All membrane-localized enzymes are coloured dark green in the image. First, dihydroxyacetone phosphate (or glycerone phosphate) from glycolysis is used by the cytosolic enzyme glycerol-3-phosphate dehydrogenase [NAD(+)] to synthesize sn-glycerol 3-phosphate. Second, the mitochondrial outer membrane enzyme glycerol-3-phosphate acyltransferase esterifies an acyl-group to the sn-1 position of sn-glycerol 3-phosphate to form 1-acyl-sn-glycerol 3-phosphate (lysophosphatidic acid or LPA). Third, the enzyme 1-acyl-sn-glycerol-3-phosphate acyltransferase converts LPA into phosphatidic acid (PA or 1,2-diacyl-sn-glycerol 3-phosphate) by esterifying an acyl-group to the sn-2 position of the glycerol backbone. PA is then transferred to the inner mitochondrial membrane to continue cardiolipin synthesis. Fourth, magnesium-dependent phosphatidate cytidylyltransferase catalyzes the conversion of PA into CDP-diacylglycerol. Fifth, CDP-diacylglycerol--glycerol-3-phosphate 3-phosphatidyltransferase synthesizes phosphatidylglycerophosphate (PGP). Sixth, phosphatidylglycerophosphatase and protein-tyrosine phosphatase dephosphorylates PGP to form phosphatidylglycerol (PG). Last, cardiolipin synthase catalyzes the synthesis of cardiolipin by transferring a phosphatidyl group from a second CDP-diacylglycerol to PG. It requires a divalent metal cation cofactor.

References
PMID 15057822, PMID 22673903, PMID 15489334, PMID 15632090